A KEGG organism pathway
Organism: Sceloporus undulatus (fence lizard) (Eukaryotes > Animals > Reptiles > Squamata)
Genes are placed on KEGG's reference pathway by orthology. The organism may not use every step.

[Reaction sequence 1]
1. beta-D-Glucose 6-phosphate => D-Glucono-1,5-lactone 6-phosphate. beta-D-Glucose 6-phosphate + NADP+ <=> D-Glucono-1,5-lactone 6-phosphate + NADPH + H+ (R02736, EC 1.1.1.363, 1.1.1.49). Catalysed by glucose-6-phosphate 1-dehydrogenase: G6PD (121922696); hexose-6-phosphate dehydrogenase: H6PD (121936550). Alternatively: beta-D-Glucose 6-phosphate + NAD+ <=> D-Glucono-1,5-lactone 6-phosphate + NADH + H+ (R10907, EC 1.1.1.363). Catalysed by glucose-6-phosphate 1-dehydrogenase: G6PD.
2. D-Glucono-1,5-lactone 6-phosphate => 6-Phospho-D-gluconate. D-Glucono-1,5-lactone 6-phosphate + H2O <=> 6-Phospho-D-gluconate (R02035, EC 3.1.1.31). Catalysed by 6-phosphogluconolactonase: PGLS (121923537); hexose-6-phosphate dehydrogenase: H6PD.
3. 6-Phospho-D-gluconate => D-Ribulose 5-phosphate. 6-Phospho-D-gluconate + NADP+ <=> D-Ribulose 5-phosphate + CO2 + NADPH + H+ (R01528, EC 1.1.1.44). Catalysed by 6-phosphogluconate dehydrogenase: PGD (121936802). Alternatively: 6-Phospho-D-gluconate + NAD+ <=> D-Ribulose 5-phosphate + CO2 + NADH + H+ (R10221, EC 1.1.1.343). Catalysed by 6-phosphogluconate dehydrogenase: PGD.
4. D-Ribulose 5-phosphate <=> D-Xylulose 5-phosphate (R01529, EC 5.1.3.1). Catalysed by ribulose-phosphate 3-epimerase: RPE (121921373).
5. From the product of step 3: D-Ribulose 5-phosphate <=> D-Ribose 5-phosphate. D-Ribose 5-phosphate <=> D-Ribulose 5-phosphate (R01056, EC 5.3.1.6). Catalysed by ribose 5-phosphate isomerase A: RPIA (121935007).
6. D-Ribose 5-phosphate + D-Xylulose 5-phosphate <=> Sedoheptulose 7-phosphate + D-Glyceraldehyde 3-phosphate. Sedoheptulose 7-phosphate + D-Glyceraldehyde 3-phosphate <=> D-Ribose 5-phosphate + D-Xylulose 5-phosphate (R01641, EC 2.2.1.1). Catalysed by transketolase: 121918808, TKT (121922086), TKTL1 (121923509).
7. Sedoheptulose 7-phosphate + D-Glyceraldehyde 3-phosphate <=> D-Erythrose 4-phosphate + D-Fructose 6-phosphate (R08575, EC 2.2.1.2). Catalysed by transaldolase: TALDO1 (121930069).
8. D-Erythrose 4-phosphate + D-Xylulose 5-phosphate <=> D-Fructose 6-phosphate + D-Glyceraldehyde 3-phosphate. D-Fructose 6-phosphate + D-Glyceraldehyde 3-phosphate <=> D-Erythrose 4-phosphate + D-Xylulose 5-phosphate (R01067, EC 2.2.1.1). Catalysed by transketolase: 121918808, TKT, TKTL1.
9. D-Fructose 6-phosphate <=> alpha-D-Glucose 6-phosphate. alpha-D-Glucose 6-phosphate <=> D-Fructose 6-phosphate (R13199, EC 5.3.1.9). Catalysed by glucose-6-phosphate isomerase: GPI (121914875).
10. alpha-D-Glucose 6-phosphate <=> beta-D-Glucose 6-phosphate (R02739, EC 5.3.1.9). Catalysed by glucose-6-phosphate isomerase: GPI.

[Reaction sequence 2]
1. alpha-D-Glucose => alpha-D-Glucose 6-phosphate. ATP + alpha-D-Glucose <=> ADP + alpha-D-Glucose 6-phosphate (R01786, EC 2.7.1.1, 2.7.1.2). Catalysed by hexokinase: HK3 (121924101), 121925397, HKDC1 (121925398), HK2 (121935123); glucokinase: GCK (121934329). Alternatively: alpha-D-Glucose + ADP <=> alpha-D-Glucose 6-phosphate + AMP (R09085, EC 2.7.1.147). Catalysed by ADP-dependent glucokinase: ADPGK (121933569).
2. alpha-D-Glucose 6-phosphate <=> D-Fructose 6-phosphate. Reaction R13199 (GPI), as in step 9 of reaction sequence 1.
3. D-Fructose 6-phosphate => D-Fructose 1,6-bisphosphate. ATP + D-Fructose 6-phosphate <=> ADP + D-Fructose 1,6-bisphosphate (R00756, EC 2.7.1.11). Catalysed by 6-phosphofructokinase 1: 121920469, PFKL (121925011), PFKP (121934496).
4. D-Fructose 1,6-bisphosphate <=> Glycerone phosphate + D-Glyceraldehyde 3-phosphate (R01068, EC 4.1.2.13). Catalysed by fructose-bisphosphate aldolase, class I: ALDOC (121917099), ALDOB (121921008), ALDOA (121932741).
5. Glycerone phosphate <=> D-Glyceraldehyde 3-phosphate. D-Glyceraldehyde 3-phosphate <=> Glycerone phosphate (R01015, EC 5.3.1.1). Catalysed by triosephosphate isomerase (TIM): TPI1 (121923154).
6. D-Glyceraldehyde 3-phosphate <=> 3-Phospho-D-glyceroyl phosphate. D-Glyceraldehyde 3-phosphate + Orthophosphate + NAD+ <=> 3-Phospho-D-glyceroyl phosphate + NADH + H+ (R01061, EC 1.2.1.12). Catalysed by glyceraldehyde 3-phosphate dehydrogenase (phosphorylating): GAPDH (121921698).
7. 3-Phospho-D-glyceroyl phosphate <=> 3-Phospho-D-glycerate. ATP + 3-Phospho-D-glycerate <=> ADP + 3-Phospho-D-glyceroyl phosphate (R01512, EC 2.7.2.3). Catalysed by phosphoglycerate kinase: PGK1 (121936850).
8. 3-Phospho-D-glycerate <=> 2-Phospho-D-glycerate. 2-Phospho-D-glycerate <=> 3-Phospho-D-glycerate (R01518, EC 5.4.2.11). Catalysed by 2,3-bisphosphoglycerate-dependent phosphoglycerate mutase: PGAM1 (121926130), PGAM2 (121932464).
9. 2-Phospho-D-glycerate <=> Phosphoenolpyruvate. 2-Phospho-D-glycerate <=> Phosphoenolpyruvate + H2O (R00658, EC 4.2.1.11). Catalysed by enolase 1/2/3: 121923430, ENO3 (121935401), ENO1 (121936090); enolase 4: ENO4 (121925188).
10. Phosphoenolpyruvate => Pyruvate. ATP + Pyruvate <=> ADP + Phosphoenolpyruvate (R00200, EC 2.7.1.40). Catalysed by pyruvate kinase: PKM (121933456).

[Reaction sequence 3]
1. Oxaloacetate + Acetyl-CoA <=> Citrate. Citrate + CoA <=> Acetyl-CoA + H2O + Oxaloacetate (R00351, EC 2.3.3.1). Catalysed by citrate synthase: CS (121922364).
2. Citrate => Isocitrate. Citrate <=> cis-Aconitate + H2O (R01325, EC 4.2.1.3). Catalysed by aconitate hydratase: ACO1 (121923816), ACO2 (121931325). Then: Isocitrate <=> cis-Aconitate + H2O (R01900, EC 4.2.1.3). Catalysed by aconitate hydratase: ACO1, ACO2. Alternatively: Citrate <=> Isocitrate (R01324, EC 4.2.1.3). Catalysed by aconitate hydratase: ACO1, ACO2.
3. Isocitrate => 2-Oxoglutarate. Isocitrate + NADP+ <=> Oxalosuccinate + NADPH + H+ (R01899, EC 1.1.1.42). Catalysed by isocitrate dehydrogenase: IDH1 (121930898), IDH2 (121933427). Then: Oxalosuccinate <=> 2-Oxoglutarate + CO2 (R00268, EC 1.1.1.42). Catalysed by isocitrate dehydrogenase: IDH1, IDH2. Alternatively: Isocitrate + NADP+ <=> 2-Oxoglutarate + CO2 + NADPH + H+ (R00267, EC 1.1.1.42). Catalysed by isocitrate dehydrogenase: IDH1, IDH2. Alternatively: Isocitrate + NAD+ <=> 2-Oxoglutarate + CO2 + NADH + H+ (R00709, EC 1.1.1.41). Catalysed by isocitrate dehydrogenase (NAD+): IDH3G (121922100), IDH3B (121930528), IDH3A (121934202).

[Reaction sequence 4]
1. Glycine + Lipoylprotein <=> [Protein]-S8-aminomethyldihydrolipoyllysine + CO2 (R03425, EC 1.4.4.2). Catalysed by glycine cleavage system P protein (glycine dehydrogenase): GLDC (121920619).
2. [Protein]-S8-aminomethyldihydrolipoyllysine + Tetrahydrofolate <=> Dihydrolipoylprotein + 5,10-Methylenetetrahydrofolate + Ammonia (R04125, EC 2.1.2.10). Catalysed by glycine cleavage system T protein (aminomethyltransferase): AMT (121921151).
3. Dihydrolipoylprotein => Lipoylprotein. Dihydrolipoylprotein + NAD+ <=> Lipoylprotein + NADH + H+ (R03815, EC 1.8.1.4). Catalysed by dihydrolipoyl dehydrogenase: DLD (121931649).
4. From the substrate of step 2: Glycine + Tetrahydrofolate => Ammonia + 5,10-Methylenetetrahydrofolate. Glycine + Tetrahydrofolate + NAD+ <=> 5,10-Methylenetetrahydrofolate + Ammonia + CO2 + NADH + H+ (R01221, EC 1.4.1.27). Catalysed by glycine cleavage system P protein (glycine dehydrogenase): GLDC; dihydrolipoyl dehydrogenase: DLD; glycine cleavage system T protein (aminomethyltransferase): AMT; glycine cleavage system H protein: GCSH (121914602).

[Reaction sequence 5]
1. 3-Phospho-D-glycerate => 3-Phosphonooxypyruvate. 3-Phospho-D-glycerate + NAD+ <=> 3-Phosphonooxypyruvate + NADH + H+ (R01513, EC 1.1.1.95). Catalysed by D-3-phosphoglycerate dehydrogenase / 2-oxoglutarate reductase: PHGDH (121927994).
2. 3-Phosphonooxypyruvate => O-Phospho-L-serine. O-Phospho-L-serine + 2-Oxoglutarate <=> 3-Phosphonooxypyruvate + L-Glutamate (R04173, EC 2.6.1.52). Catalysed by phosphoserine aminotransferase: PSAT1 (121924236).
3. O-Phospho-L-serine => L-Serine. O-Phospho-L-serine + H2O <=> L-Serine + Orthophosphate (R00582, EC 3.1.3.3). Catalysed by phosphoserine phosphatase: PSPH (121916827).

[Reaction sequence 6]
1. Propanoyl-CoA => (S)-Methylmalonyl-CoA. ATP + Propanoyl-CoA + HCO3- <=> ADP + Orthophosphate + (S)-Methylmalonyl-CoA (R01859, EC 6.4.1.3). Catalysed by propionyl-CoA carboxylase alpha subunit: PCCA (121925450); propionyl-CoA carboxylase beta subunit: PCCB (121925505).
2. (S)-Methylmalonyl-CoA => (R)-Methylmalonyl-CoA. (R)-Methylmalonyl-CoA <=> (S)-Methylmalonyl-CoA (R02765, EC 5.1.99.1). Catalysed by methylmalonyl-CoA/ethylmalonyl-CoA epimerase: MCEE (121932420).
3. (R)-Methylmalonyl-CoA <=> Succinyl-CoA (R00833, EC 5.4.99.2). Catalysed by methylmalonyl-CoA mutase: MMUT (121918166).

[Reaction sequence 7 (genes listed for only part of it)]
1. CO2 + D-Ribulose 1,5-bisphosphate => 3-Phospho-D-glycerate. Reaction R00024. No gene is listed for this step.
2. 3-Phospho-D-glycerate <=> 3-Phospho-D-glyceroyl phosphate. Reaction R01512 (PGK1), as in step 7 of reaction sequence 2.
3. 3-Phospho-D-glyceroyl phosphate <=> D-Glyceraldehyde 3-phosphate. Reaction R01061 (GAPDH), as in step 6 of reaction sequence 2.
4. D-Glyceraldehyde 3-phosphate <=> Glycerone phosphate. Reaction R01015 (TPI1), as in step 5 of reaction sequence 2.
5. D-Glyceraldehyde 3-phosphate + Glycerone phosphate <=> D-Fructose 1,6-bisphosphate. Reaction R01068 (ALDOC, ALDOB, ALDOA), as in step 4 of reaction sequence 2.
6. D-Fructose 1,6-bisphosphate => D-Fructose 6-phosphate. D-Fructose 1,6-bisphosphate + H2O <=> D-Fructose 6-phosphate + Orthophosphate (R00762, EC 3.1.3.11). Catalysed by fructose-1,6-bisphosphatase I: FBP1 (121921483), 121923839.
7. D-Fructose 6-phosphate + D-Glyceraldehyde 3-phosphate <=> D-Erythrose 4-phosphate + D-Xylulose 5-phosphate. Reaction R01067 (121918808, TKT, TKTL1), as in step 8 of reaction sequence 1.
8. D-Erythrose 4-phosphate + Glycerone phosphate => Sedoheptulose 1,7-bisphosphate. Sedoheptulose 1,7-bisphosphate <=> Glycerone phosphate + D-Erythrose 4-phosphate (R01829, EC 4.1.2.13). Catalysed by fructose-bisphosphate aldolase, class I: ALDOC, ALDOB, ALDOA.
9. From the product of step 7: D-Erythrose 4-phosphate + D-Fructose 6-phosphate <=> Sedoheptulose 7-phosphate + D-Glyceraldehyde 3-phosphate. Reaction R08575 (TALDO1), as in step 7 of reaction sequence 1.
10. From the product of step 8: Sedoheptulose 1,7-bisphosphate => Sedoheptulose 7-phosphate. Reaction R01845. No gene is listed for this step.
11. Sedoheptulose 7-phosphate + D-Glyceraldehyde 3-phosphate <=> D-Ribose 5-phosphate + D-Xylulose 5-phosphate. Reaction R01641 (121918808, TKT, TKTL1), as in step 6 of reaction sequence 1.
12. D-Ribose 5-phosphate <=> D-Ribulose 5-phosphate. Reaction R01056 (RPIA), as in step 5 of reaction sequence 1.
13. From the product of step 11: D-Xylulose 5-phosphate <=> D-Ribulose 5-phosphate. Reaction R01529 (RPE), as in step 4 of reaction sequence 1.
14. D-Ribulose 5-phosphate => D-Ribulose 1,5-bisphosphate. Reaction R01523. No gene is listed for this step.

[Reaction sequence 8]
1. Acetyl-CoA + Oxaloacetate <=> Citrate. Reaction R00351 (CS), as in step 1 of reaction sequence 3.
2. Citrate => Isocitrate. Reaction R01325 (ACO1, ACO2), as in step 2 of reaction sequence 3. Then: Reaction R01900 (ACO1, ACO2), as in step 2 of reaction sequence 3. Alternatively: Reaction R01324 (ACO1, ACO2), as in step 2 of reaction sequence 3.
3. Isocitrate => 2-Oxoglutarate. Reaction R01899 (IDH1, IDH2), as in step 3 of reaction sequence 3. Then: Reaction R00268 (IDH1, IDH2), as in step 3 of reaction sequence 3. Alternatively: Reaction R00267 (IDH1, IDH2), as in step 3 of reaction sequence 3. Alternatively: Reaction R00709 (IDH3G, IDH3B, IDH3A), as in step 3 of reaction sequence 3.
4. 2-Oxoglutarate + Enzyme N6-(lipoyl)lysine => [Dihydrolipoyllysine-residue succinyltransferase] S-succinyldihydrolipoyllysine. 2-Oxoglutarate + Thiamin diphosphate <=> 3-Carboxy-1-hydroxypropyl-ThPP + CO2 (R00621, EC 1.2.4.2). Catalysed by 2-oxoglutarate dehydrogenase E1 component: OGDHL (121926663), OGDH (121932896). Then: 3-Carboxy-1-hydroxypropyl-ThPP + Enzyme N6-(lipoyl)lysine <=> [Dihydrolipoyllysine-residue succinyltransferase] S-succinyldihydrolipoyllysine + Thiamin diphosphate (R03316, EC 1.2.4.2). Catalysed by 2-oxoglutarate dehydrogenase E1 component: OGDHL, OGDH. Alternatively: 2-Oxoglutarate + Enzyme N6-(lipoyl)lysine <=> [Dihydrolipoyllysine-residue succinyltransferase] S-succinyldihydrolipoyllysine + CO2 (R01700, EC 1.2.4.2). Catalysed by 2-oxoglutarate dehydrogenase E1 component: OGDHL, OGDH.
5. [Dihydrolipoyllysine-residue succinyltransferase] S-succinyldihydrolipoyllysine => Succinyl-CoA + Enzyme N6-(dihydrolipoyl)lysine. Succinyl-CoA + Enzyme N6-(dihydrolipoyl)lysine <=> CoA + [Dihydrolipoyllysine-residue succinyltransferase] S-succinyldihydrolipoyllysine (R02570, EC 2.3.1.61). Catalysed by 2-oxoglutarate dehydrogenase E2 component (dihydrolipoamide succinyltransferase): DLST (121922103).
6. Enzyme N6-(dihydrolipoyl)lysine => Enzyme N6-(lipoyl)lysine. Enzyme N6-(dihydrolipoyl)lysine + NAD+ <=> Enzyme N6-(lipoyl)lysine + NADH + H+ (R07618, EC 1.8.1.4). Catalysed by dihydrolipoyl dehydrogenase: DLD.
7. Succinyl-CoA <=> Succinate. GTP + Succinate + CoA <=> GDP + Orthophosphate + Succinyl-CoA (R00432, EC 6.2.1.4). Catalysed by succinyl-CoA synthetase alpha subunit: SUCLG1 (121931347); succinyl-CoA synthetase beta subunit: SUCLG2 (121922832), SUCLA2 (121932627), 121933144, 121933145. Alternatively: ITP + Succinate + CoA <=> IDP + Orthophosphate + Succinyl-CoA (R00727, EC 6.2.1.4). Catalysed by succinyl-CoA synthetase alpha subunit: SUCLG1; succinyl-CoA synthetase beta subunit: SUCLG2, SUCLA2, 121933144, 121933145.
8. Succinate <=> Fumarate. Quinone + Succinate <=> Hydroquinone + Fumarate (R02164, EC 1.3.5.1). Catalysed by succinate dehydrogenase (ubiquinone) flavoprotein subunit: SDHA (121934876); succinate dehydrogenase (ubiquinone) iron-sulfur subunit: SDHB (121936288); succinate dehydrogenase (ubiquinone) cytochrome b560 subunit: SDHC (121915695).
9. Fumarate <=> (S)-Malate. (S)-Malate <=> Fumarate + H2O (R01082, EC 4.2.1.2). Catalysed by fumarate hydratase, class II: FH (121934596).
10. (S)-Malate <=> Oxaloacetate. (S)-Malate + NAD+ <=> Oxaloacetate + NADH + H+ (R00342, EC 1.1.1.37). Catalysed by malate dehydrogenase: MDH1 (121924114); malate dehydrogenase: MDH2 (121916832).

[Reaction sequence 9 (genes listed for only part of it)]
1. D-Ribulose 1,5-bisphosphate => 2-Phosphoglycolate + 3-Phospho-D-glycerate. Reaction R03140. No gene is listed for this step.
2. 2-Phosphoglycolate => Glycolate. Reaction R01334. No gene is listed for this step.
3. Glycolate + Oxygen <=> Glyoxylate + Hydrogen peroxide (R00475, EC 1.1.3.15). Catalysed by (S)-2-hydroxy-acid oxidase: HAO1 (121920978), HAO2 (121923725).
4. Hydrogen peroxide => Oxygen. 2 Hydrogen peroxide <=> Oxygen + 2 H2O (R00009, EC 1.11.1.6). Catalysed by catalase: CAT (121923489).
5. From the product of step 3: Glyoxylate + L-Glutamate => 2-Oxoglutarate + Glycine. Glycine + 2-Oxoglutarate <=> Glyoxylate + L-Glutamate (R00372, EC 2.6.1.44). Catalysed by alanine-glyoxylate transaminase / (R)-3-amino-2-methylpropionate-pyruvate transaminase: AGXT2 (121921476); alanine-glyoxylate transaminase / serine-glyoxylate transaminase / serine-pyruvate transaminase: AGXT (121925014).
- Alternative to step 5: Glyoxylate => Glycine. L-Alanine + Glyoxylate <=> Pyruvate + Glycine (R00369, EC 2.6.1.44). Catalysed by alanine-glyoxylate transaminase / (R)-3-amino-2-methylpropionate-pyruvate transaminase: AGXT2; alanine-glyoxylate transaminase / serine-glyoxylate transaminase / serine-pyruvate transaminase: AGXT.
6. Glycine => L-Serine. 5,10-Methylenetetrahydrofolate + Glycine + H2O <=> Tetrahydrofolate + L-Serine (R00945, EC 2.1.2.1). Catalysed by glycine hydroxymethyltransferase: SHMT1 (121914185), SHMT2 (121921733).
7. L-Serine + Glyoxylate <=> Hydroxypyruvate + Glycine (R00588, EC 2.6.1.45). Catalysed by alanine-glyoxylate transaminase / serine-glyoxylate transaminase / serine-pyruvate transaminase: AGXT.
8. Hydroxypyruvate => D-Glycerate. Reaction R01388 or R01392. No gene is listed for this step.
9. D-Glycerate => 3-Phospho-D-glycerate. Reaction R01514. No gene is listed for this step.
10. From the product of step 7: Glycine => Ammonia. Reaction R01221 (GLDC, DLD, AMT, GCSH), as in step 4 of reaction sequence 4.

[Reaction sequence 10 (genes listed for only part of it)]
1. Propanoyl-CoA => Propenoyl-CoA. Electron-transferring flavoprotein + Propanoyl-CoA <=> Reduced electron-transferring flavoprotein + Propenoyl-CoA (R04432, EC 1.3.8.1). Catalysed by butyryl-CoA dehydrogenase: ACADS (121916547). Alternatively: Propanoyl-CoA + Oxygen <=> Propenoyl-CoA + Hydrogen peroxide (R12356, EC 1.3.3.6). Catalysed by acyl-CoA oxidase: ACOX1 (121921210), ACOX3 (121931028).
2. Propenoyl-CoA => 3-Hydroxypropionyl-CoA. 3-Hydroxypropionyl-CoA <=> Propenoyl-CoA + H2O (R03045, EC 4.2.1.17). Catalysed by enoyl-CoA hydratase: ECHS1 (121921263).
3. 3-Hydroxypropionyl-CoA => 3-Hydroxypropanoate. 3-Hydroxypropanoate + CoA <=> 3-Hydroxypropionyl-CoA + H2O (R03158, EC 3.1.2.4). Catalysed by 3-hydroxyisobutyryl-CoA hydrolase: HIBCH (121914758).
4. 3-Hydroxypropanoate => 3-Oxopropanoate. Reaction R01608. No gene is listed for this step.
5. 3-Oxopropanoate => Acetyl-CoA. 3-Oxopropanoate + CoA + NAD+ <=> Acetyl-CoA + CO2 + NADH + H+ (R00705, EC 1.2.1.18, 1.2.1.27). Catalysed by malonate-semialdehyde dehydrogenase (acetylating) / methylmalonate-semialdehyde dehydrogenase: ALDH6A1 (121919227). Alternatively: 3-Oxopropanoate + CoA + NADP+ <=> Acetyl-CoA + CO2 + NADPH + H+ (R00706, EC 1.2.1.18). Catalysed by malonate-semialdehyde dehydrogenase (acetylating) / methylmalonate-semialdehyde dehydrogenase: ALDH6A1.

[Reaction sequence 11 (genes listed for only part of it)]
1. Phosphoenolpyruvate => Oxaloacetate. Reaction R00345. No gene is listed for this step.
2. Oxaloacetate <=> L-Aspartate. L-Aspartate + 2-Oxoglutarate <=> Oxaloacetate + L-Glutamate (R00355, EC 2.6.1.1). Catalysed by aspartate aminotransferase, cytoplasmic: GOT1 (121926583), GOT1L1 (121934742); aspartate aminotransferase, mitochondrial: GOT2 (121914942).
3. L-Aspartate <=> Oxaloacetate. Reaction R00355 (GOT1, GOT1L1, GOT2), as in step 2 of reaction sequence 11.
4. Oxaloacetate <=> (S)-Malate. Reaction R00342 (MDH1, MDH2), as in step 10 of reaction sequence 8.
5. (S)-Malate <=> Pyruvate. (S)-Malate + NAD+ <=> Pyruvate + CO2 + NADH + H+ (R00214, EC 1.1.1.38). Catalysed by malate dehydrogenase (oxaloacetate-decarboxylating): ME2 (121923701).
6. Pyruvate <=> L-Alanine. L-Alanine + 2-Oxoglutarate <=> Pyruvate + L-Glutamate (R00258, EC 2.6.1.2). Catalysed by alanine transaminase: GPT2 (121914511), 121929719.
7. L-Alanine <=> Pyruvate. Reaction R00258 (GPT2, 121929719), as in step 6 of reaction sequence 11.
8. Pyruvate => Phosphoenolpyruvate. Reaction R00206. No gene is listed for this step.

[Further reactions]
- Crotonoyl-CoA <=> (S)-3-Hydroxybutanoyl-CoA. (S)-3-Hydroxybutanoyl-CoA <=> Crotonoyl-CoA + H2O (R03026, EC 4.2.1.17). Catalysed by enoyl-CoA hydratase: ECHS1.
- Acetoacetyl-CoA <=> Acetyl-CoA. 2 Acetyl-CoA <=> CoA + Acetoacetyl-CoA (R00238, EC 2.3.1.9). Catalysed by acetyl-CoA C-acetyltransferase: ACAT1 (121926780), ACAT2 (121928482).
- (2S)-Ethylmalonyl-CoA <=> (2R)-Ethylmalonyl-CoA (R09979, EC 5.1.99.1). Catalysed by methylmalonyl-CoA/ethylmalonyl-CoA epimerase: MCEE.
- Pyruvate => Oxaloacetate. ATP + Pyruvate + HCO3- <=> ADP + Orthophosphate + Oxaloacetate (R00344, EC 6.4.1.1). Catalysed by pyruvate carboxylase: PC (121915577).
- D-Glycerate => 2-Phospho-D-glycerate. D-Glycerate + ATP <=> 2-Phospho-D-glycerate + ADP (R08572, EC 2.7.1.165). Catalysed by glycerate 2-kinase: GLYCTK (121923560).
- Acetate => Acetyl-CoA. ATP + Acetate + CoA <=> AMP + Diphosphate + Acetyl-CoA (R00235, EC 6.2.1.1). Catalysed by acetyl-CoA synthetase: ACSS1 (121919110), ACSS2 (121929836), 121935689.
- Glycerone => Glycerone phosphate. ATP + Glycerone <=> ADP + Glycerone phosphate (R01011, EC 2.7.1.29). Catalysed by triose/dihydroxyacetone kinase / FAD-AMP lyase (cyclizing): TKFC (121934411).
- (S)-Malate <=> Pyruvate + CO2. (S)-Malate + NADP+ <=> Pyruvate + CO2 + NADPH + H+ (R00216, EC 1.1.1.40). Catalysed by malate dehydrogenase (oxaloacetate-decarboxylating)(NADP+): 121917378, 121917458, ME3 (121926264).
- D-Ribose 5-phosphate <=> 5-Phospho-alpha-D-ribose 1-diphosphate. ATP + D-Ribose 5-phosphate <=> AMP + 5-Phospho-alpha-D-ribose 1-diphosphate (R01049, EC 2.7.6.1). Catalysed by ribose-phosphate pyrophosphokinase: PRPS2 (121926027), PRPS1 (121936201).
- 2-Oxoglutarate <=> L-Glutamate. L-Glutamate + NADP+ + H2O <=> 2-Oxoglutarate + Ammonia + NADPH + H+ (R00248, EC 1.4.1.3). Catalysed by glutamate dehydrogenase (NAD(P)+): 121920364, GLUD1 (121924737).
- Pyruvate => Acetyl-CoA. Pyruvate + CoA + NAD+ <=> Acetyl-CoA + CO2 + NADH + H+ (R00209, EC 1.2.1.104). Catalysed by pyruvate dehydrogenase E1 component subunit alpha: PDHA1 (121925637); pyruvate dehydrogenase E1 component subunit beta: PDHB (121923892); dihydrolipoyl dehydrogenase: DLD; pyruvate dehydrogenase E2 component (dihydrolipoyllysine-residue acetyltransferase): DLAT (121934413).
- Butanoyl-CoA => Crotonoyl-CoA. Butanoyl-CoA + FAD <=> FADH2 + Crotonoyl-CoA (R01175, EC 1.3.3.6, 1.3.8.1). Catalysed by acyl-CoA oxidase: ACOX1, ACOX3; butyryl-CoA dehydrogenase: ACADS.
- 2-Oxoglutarate => Succinyl-CoA. 2-Oxoglutarate + CoA + NAD+ <=> Succinyl-CoA + CO2 + NADH + H+ (R08549, EC 1.2.1.105). Catalysed by 2-oxoglutarate dehydrogenase E1 component: OGDHL, OGDH; dihydrolipoyl dehydrogenase: DLD; 2-oxoglutarate dehydrogenase E2 component (dihydrolipoamide succinyltransferase): DLST.
- alpha-D-Glucose 6-phosphate <=> beta-D-Fructose 6-phosphate (R02740, EC 5.3.1.9). Catalysed by glucose-6-phosphate isomerase: GPI.
- L-Serine => Ammonia + Pyruvate. L-Serine <=> Pyruvate + Ammonia (R00220, EC 4.3.1.17, 4.3.1.19). Catalysed by threonine dehydratase: 121925874; L-serine/L-threonine ammonia-lyase: 121916451, SDS (121916452).
- Ammonia => Carbamoyl phosphate. 2 ATP + Ammonia + CO2 + H2O <=> 2 ADP + Orthophosphate + Carbamoyl phosphate (R00149, EC 6.3.4.16). Catalysed by carbamoyl-phosphate synthase (ammonia): CPS1 (121919956).
- D-Gluconic acid => 6-Phospho-D-gluconate. ATP + D-Gluconic acid <=> ADP + 6-Phospho-D-gluconate (R01737, EC 2.7.1.12). Catalysed by gluconokinase: IDNK (121923381).
- Formaldehyde => Formate. S-Formylglutathione + H2O <=> Formate + Glutathione (R00527, EC 3.1.2.12). Catalysed by S-formylglutathione hydrolase: ESD (121919708).
- Formaldehyde => Formate. S-(Hydroxymethyl)glutathione + NAD+ <=> S-Formylglutathione + NADH + H+ (R06983, EC 1.1.1.284). Catalysed by S-(hydroxymethyl)glutathione dehydrogenase / alcohol dehydrogenase: 121931723.
- D-Glucono-1,5-lactone => D-Gluconic acid. D-Glucono-1,5-lactone + H2O <=> D-Gluconic acid (R01519, EC 3.1.1.17). Catalysed by gluconolactonase: 121926189, 121926913.

The pathway described above: Carbon metabolism - Sceloporus undulatus (fence lizard)
KEGG pathway sund01200
Class: Pathway map

[Modules complete in this genome]
- Serine biosynthesis, glycerate-3P => serine (M00020)
- Citrate cycle, first carbon oxidation, oxaloacetate => 2-oxoglutarate (M00010)
- Glycolysis, core module involving three-carbon compounds (M00002)
- Pentose phosphate pathway (Pentose phosphate cycle) (M00004)
- PRPP biosynthesis, ribose-5P => PRPP (M00005)
- Pentose phosphate pathway, oxidative phase, glucose-6P => ribulose-5P (M00006)
- Glycolysis (Embden-Meyerhof pathway), glucose => pyruvate (M00001)
- Pentose phosphate pathway, non-oxidative phase, fructose-6P => ribose-5P (M00007)
- Propanoyl-CoA metabolism, propanoyl-CoA => succinyl-CoA (M00741)
- Glycine cleavage system (M00621)
- Pyruvate oxidation, pyruvate => acetyl-CoA (M00307)
